Path2Models BMID000000141018: Valine, leucine and isoleucine degradation
Organism: Bifidobacterium longum subsp. longum KACC 91563
10 reactions and 3 genes.
The model assigns no subsystems; reactions are grouped by the KEGG pathway of their KEGG reaction, so a group may be only a fragment of its pathway. Arrows are two-way because the pipeline did not curate directions.

1. L-Isoleucine:oxygen oxidoreductase (deaminating) (MNXR5949_i), EC 1.4.3.2
   H2O + L-isoleucine zwitterion + dioxygen ⇌ NH4(+) + hydrogen peroxide + (S)-3-methyl-2-oxovalerate  (intracellular)
   Genes: BLNIAS_01622

2. L-Isoleucine:2-oxoglutarate aminotransferase (MNXR31743_i), EC 2.6.1.42, 2.6.1.67
   2-oxoglutarate + L-isoleucine zwitterion ⇌ (S)-3-methyl-2-oxovalerate + L-glutamate  (intracellular)
   Genes: BLNIAS_01622

3. R07603 (MNXR60447_i), EC 1.2.4.4
   2 H(+) + (S)-3-methyl-2-oxovalerate + Thiamine diphosphate ⇌ CO(2) + 2-Methyl-1-hydroxybutyl-TPP  (intracellular)
   Genes: BLNIAS_01976

4. R07604 (MNXR60448_i), EC 1.2.4.4
   H(+) + [Dihydrolipoyllysine-residue (2-methylpropanoyl)transferase] S-(2-methylbutanoyl)dihydrolipoyllysine + Thiamine diphosphate ⇌ 2-Methyl-1-hydroxybutyl-TPP + Enzyme N6-(lipoyl)lysine  (intracellular)
   Genes: BLNIAS_01976

5. enzyme N6-(dihydrolipoyl)lysine:NAD+ oxidoreductase (MNXR60456_i), EC 1.8.1.4
   H(+) + NADH(2-) + Enzyme N6-(lipoyl)lysine ⇌ dihydrolipoylprotein + NAD(+)  (intracellular)
   Genes: BLNIAS_01976

6. (S)-2-methylbutanoyl-CoA:enzyme N6-(dihydrolipoyl)lysine S-(2-methylbutanoyl)transferase (MNXR59455_i), EC 2.3.1.168
   dihydrolipoylprotein + 2-methylbutanoyl-CoA ⇌ CoA + [Dihydrolipoyllysine-residue (2-methylpropanoyl)transferase] S-(2-methylbutanoyl)dihydrolipoyllysine  (intracellular)
   Genes: BLNIAS_01976

7. L-leucine:NAD+ oxidoreductase (deaminating) (MNXR5732_i), EC 1.4.1.9
   H(+) + NADH(2-) + NH4(+) + 4-methyl-2-oxopentanoate ⇌ L-leucine zwitterion + H2O + NAD(+)  (intracellular)
   Genes: BLNIAS_01622

8. L-Leucine:2-oxoglutarate aminotransferase (MNXR31792_i), EC 2.6.1.42, 2.6.1.6, 2.6.1.67
   4-methyl-2-oxopentanoate + L-glutamate ⇌ L-leucine zwitterion + 2-oxoglutarate  (intracellular)
   Genes: BLNIAS_01622

9. L-Valine:2-oxoglutarate aminotransferase (MNXR32586_i), EC 2.6.1.42, 2.6.1.6
   3-methyl-2-oxobutanoate + L-glutamate ⇌ L-valine zwitterion + 2-oxoglutarate  (intracellular)
   Genes: BLNIAS_01622 or BLNIAS_01357

10. L-Valine:NAD+ oxidoreductase(deaminating) (MNXR14818_i), EC 1.4.1.23, 1.4.1.9
   H(+) + NADH(2-) + NH4(+) + 3-methyl-2-oxobutanoate ⇌ L-valine zwitterion + H2O + NAD(+)  (intracellular)
   Genes: BLNIAS_01357 or BLNIAS_01622